Biosynthesis of nucleotide sugars - Yersinia enterocolitica subsp. enterocolitica 8081 (serotype 0:8)
KEGG pathway yen01250
Organism: Yersinia enterocolitica subsp. enterocolitica 8081 (serotype 0:8) (Prokaryotes > Bacteria > Enterobacteria > Yersinia)
The steps and any description are KEGG's general ones. This genome's genes are matched to them by orthology.
Class: Pathway map

UDP-MurNAc biosynthesis, Fru-6P => UDP-MurNAc (module M00995, complete in this genome)
1) D-Fructose 6-phosphate => D-Glucosamine 6-phosphate. L-Glutamine + D-Fructose 6-phosphate <=> L-Glutamate + D-Glucosamine 6-phosphate (R00768, EC 2.6.1.16). Catalysed by glutamine---fructose-6-phosphate transaminase (isomerizing): glmS (YE4203).
2) D-Glucosamine 6-phosphate => alpha-D-Glucosamine 1-phosphate. alpha-D-Glucosamine 1-phosphate <=> D-Glucosamine 6-phosphate (R02060, EC 5.4.2.10). Catalysed by phosphoglucosamine mutase: mrsA (YE0430).
3) alpha-D-Glucosamine 1-phosphate => N-Acetyl-alpha-D-glucosamine 1-phosphate. Acetyl-CoA + alpha-D-Glucosamine 1-phosphate <=> CoA + N-Acetyl-alpha-D-glucosamine 1-phosphate (R05332, EC 2.3.1.157). Catalysed by bifunctional UDP-N-acetylglucosamine pyrophosphorylase / glucosamine-1-phosphate N-acetyltransferase: glmU (YE4204).
4) N-Acetyl-alpha-D-glucosamine 1-phosphate => UDP-N-acetyl-alpha-D-glucosamine. UTP + N-Acetyl-alpha-D-glucosamine 1-phosphate <=> Diphosphate + UDP-N-acetyl-alpha-D-glucosamine (R00416, EC 2.7.7.23). Catalysed by bifunctional UDP-N-acetylglucosamine pyrophosphorylase / glucosamine-1-phosphate N-acetyltransferase: glmU.
5) UDP-N-acetyl-alpha-D-glucosamine => UDP-N-acetyl-3-(1-carboxyvinyl)-D-glucosamine. Phosphoenolpyruvate + UDP-N-acetyl-alpha-D-glucosamine <=> UDP-N-acetyl-3-(1-carboxyvinyl)-D-glucosamine + Orthophosphate (R00660, EC 2.5.1.7). Catalysed by UDP-N-acetylglucosamine 1-carboxyvinyltransferase: murA (YE3746).
6) UDP-N-acetyl-3-(1-carboxyvinyl)-D-glucosamine => UDP-N-acetylmuramate. UDP-N-acetylmuramate + NAD+ <=> UDP-N-acetyl-3-(1-carboxyvinyl)-D-glucosamine + NADH + H+ (R03191, EC 1.3.1.98). Catalysed by UDP-N-acetylmuramate dehydrogenase: murB (YE0274). Alternatively: UDP-N-acetylmuramate + NADP+ <=> UDP-N-acetyl-3-(1-carboxyvinyl)-D-glucosamine + NADPH + H+ (R03192, EC 1.3.1.98). Catalysed by UDP-N-acetylmuramate dehydrogenase: murB.

ADP-LDmanHep biosynthesis, sedoheptulose-7P => ADP-LDmanHep (module M00064, complete in this genome)
1) Sedoheptulose 7-phosphate <=> D-glycero-beta-D-manno-Heptose 7-phosphate (R05645, EC 5.3.1.28). Catalysed by D-sedoheptulose 7-phosphate isomerase: lpcA (YE3223).
2) D-glycero-beta-D-manno-Heptose 7-phosphate => D-glycero-beta-D-manno-Heptose 1,7-bisphosphate. ATP + D-glycero-beta-D-manno-Heptose 7-phosphate <=> ADP + D-glycero-beta-D-manno-Heptose 1,7-bisphosphate (R05646, EC 2.7.1.167). Catalysed by D-beta-D-heptose 7-phosphate kinase / D-beta-D-heptose 1-phosphate adenosyltransferase: rfaE (YE3673).
3) D-glycero-beta-D-manno-Heptose 1,7-bisphosphate => D-glycero-beta-D-manno-Heptose 1-phosphate. D-glycero-beta-D-manno-Heptose 1,7-bisphosphate + H2O <=> D-glycero-beta-D-manno-Heptose 1-phosphate + Orthophosphate (R05647, EC 3.1.3.82). Catalysed by D-glycero-D-manno-heptose 1,7-bisphosphate phosphatase: YE3252.
4) D-glycero-beta-D-manno-Heptose 1-phosphate => ADP-D-glycero-beta-D-manno-heptose. ATP + D-glycero-beta-D-manno-Heptose 1-phosphate <=> Diphosphate + ADP-D-glycero-beta-D-manno-heptose (R05644, EC 2.7.7.70). Catalysed by D-beta-D-heptose 7-phosphate kinase / D-beta-D-heptose 1-phosphate adenosyltransferase: rfaE.
5) ADP-D-glycero-beta-D-manno-heptose <=> ADP-L-glycero-beta-D-manno-heptose (R05176, EC 5.1.3.20). Catalysed by ADP-L-glycero-D-manno-heptose 6-epimerase: rfaD (YE0072).

CMP-KDO biosynthesis, ribulose-5P => CMP-KDO (module M00063, complete in this genome)
1) D-Ribulose 5-phosphate => D-Arabinose 5-phosphate. D-Arabinose 5-phosphate <=> D-Ribulose 5-phosphate (R01530, EC 5.3.1.13). Catalysed by arabinose-5-phosphate isomerase: YE3754.
2) D-Arabinose 5-phosphate => 3-Deoxy-D-manno-octulosonate 8-phosphate. 3-Deoxy-D-manno-octulosonate 8-phosphate + Orthophosphate <=> Phosphoenolpyruvate + D-Arabinose 5-phosphate + H2O (R03254, EC 2.5.1.55). Catalysed by 2-dehydro-3-deoxyphosphooctonate aldolase (KDO 8-P synthase): kdsA (YE2427).
3) 3-Deoxy-D-manno-octulosonate 8-phosphate => 3-Deoxy-D-manno-octulosonate. 3-Deoxy-D-manno-octulosonate 8-phosphate + H2O <=> 3-Deoxy-D-manno-octulosonate + Orthophosphate (R03350, EC 3.1.3.45). Catalysed by 3-deoxy-D-manno-octulosonate 8-phosphate phosphatase (KDO 8-P phosphatase): YE3755.
4) 3-Deoxy-D-manno-octulosonate => CMP-3-deoxy-D-manno-octulosonate. CTP + 3-Deoxy-D-manno-octulosonate <=> Diphosphate + CMP-3-deoxy-D-manno-octulosonate (R03351, EC 2.7.7.38). Catalysed by 3-deoxy-manno-octulosonate cytidylyltransferase (CMP-KDO synthetase): kdsB (YE1550).

Und-P-alpha-L-Ara4N biosynthesis, UDP-Glc => UDP-L-Ara4FN => Und-P-alpha-L-Ara4N (module M00761, complete in this genome)
1) UDP-glucose => UDP-glucuronate. UDP-glucose + H2O + 2 NAD+ <=> UDP-glucuronate + 2 NADH + 2 H+ (R00286, EC 1.1.1.22). Catalysed by UDPglucose 6-dehydrogenase: YE2242.
2) UDP-glucuronate => UDP-L-Ara4O. UDP-glucuronate + NAD+ <=> UDP-L-Ara4O + CO2 + NADH + H+ (R07658, EC 1.1.1.305). Catalysed by UDP-4-amino-4-deoxy-L-arabinose formyltransferase / UDP-glucuronic acid dehydrogenase (UDP-4-keto-hexauronic acid decarboxylating): YE2190.
3) UDP-L-Ara4O => UDP-L-Ara4N. UDP-L-Ara4O + L-Glutamate <=> UDP-L-Ara4N + 2-Oxoglutarate (R07659, EC 2.6.1.87). Catalysed by UDP-4-amino-4-deoxy-L-arabinose-oxoglutarate aminotransferase: YE2192.
4) UDP-L-Ara4N => UDP-L-Ara4FN. 10-Formyltetrahydrofolate + UDP-L-Ara4N <=> Tetrahydrofolate + UDP-L-Ara4FN (R07660, EC 2.1.2.13). Catalysed by UDP-4-amino-4-deoxy-L-arabinose formyltransferase / UDP-glucuronic acid dehydrogenase (UDP-4-keto-hexauronic acid decarboxylating): YE2190.
5) UDP-L-Ara4FN => Undecaprenyl phosphate alpha-L-Ara4FN. UDP-L-Ara4FN + di-trans,poly-cis-Undecaprenyl phosphate <=> Undecaprenyl phosphate alpha-L-Ara4FN + UDP (R07661, EC 2.4.2.53). Catalysed by undecaprenyl-phosphate 4-deoxy-4-formamido-L-arabinose transferase: pmrF (YE2191).
6) Undecaprenyl phosphate alpha-L-Ara4FN => Undecaprenyl phosphate alpha-L-Ara4N. Undecaprenyl phosphate alpha-L-Ara4FN + H2O <=> Undecaprenyl phosphate alpha-L-Ara4N + Formate (R07662, EC 3.5.1.-). Catalysed by undecaprenyl phosphate-alpha-L-ara4FN deformylase: YE2189.

dTDP-D-Fuc4NAc biosynthesis, Glc-1P => dTDP-D-Fuc4NAc (module M01025, complete in this genome)
1) D-Glucose 1-phosphate => dTDP-glucose. dTTP + D-Glucose 1-phosphate <=> Diphosphate + dTDP-glucose (R02328, EC 2.7.7.24). Catalysed by glucose-1-phosphate thymidylyltransferase: rffH (YE0174).
2) dTDP-glucose => dTDP-4-oxo-6-deoxy-D-glucose. dTDP-glucose <=> dTDP-4-oxo-6-deoxy-D-glucose + H2O (R06513, EC 4.2.1.46). Catalysed by dTDP-glucose 4,6-dehydratase: rffG (YE0173).
3) dTDP-4-oxo-6-deoxy-D-glucose => dTDP-4-amino-4,6-dideoxy-D-galactose. dTDP-4-amino-4,6-dideoxy-D-galactose + 2-Oxoglutarate <=> dTDP-4-oxo-6-deoxy-D-glucose + L-Glutamate (R04438, EC 2.6.1.59). Catalysed by dTDP-4-amino-4,6-dideoxygalactose transaminase: rffA (YE0176).
4) dTDP-4-amino-4,6-dideoxy-D-galactose => dTDP-4-acetamido-4,6-dideoxy-alpha-D-galactose. Acetyl-CoA + dTDP-4-amino-4,6-dideoxy-D-galactose <=> CoA + dTDP-4-acetamido-4,6-dideoxy-alpha-D-galactose (R10142, EC 2.3.1.210). Catalysed by dTDP-4-amino-4,6-dideoxy-D-galactose acyltransferase: rffC (YE0175).

UDP-Glc biosynthesis, Glc => UDP-Glc (module M00549, complete in this genome)
1) alpha-D-Glucose => alpha-D-Glucose 6-phosphate. ATP + alpha-D-Glucose <=> ADP + alpha-D-Glucose 6-phosphate (R01786, EC 2.7.1.2). Catalysed by glucokinase: glk (YE1225).
2) alpha-D-Glucose 6-phosphate => D-Glucose 1-phosphate. D-Glucose 1-phosphate <=> alpha-D-Glucose 6-phosphate (R00959, EC 5.4.2.2). Catalysed by phosphoglucomutase: pgm (YE2967).
3) D-Glucose 1-phosphate => UDP-glucose. UTP + D-Glucose 1-phosphate <=> Diphosphate + UDP-glucose (R00289, EC 2.7.7.9). Catalysed by UTP--glucose-1-phosphate uridylyltransferase: galF (YE2777), galU (YE2778).

GDP-Man biosynthesis, Fru-6P => GDP-Man (module M01000, complete in this genome)
1) D-Fructose 6-phosphate <=> D-Mannose 6-phosphate. D-Mannose 6-phosphate <=> D-Fructose 6-phosphate (R00772, EC 5.3.1.8). Catalysed by mannose-6-phosphate isomerase: manA (YE2015), manA (YE4098).
2) D-Mannose 6-phosphate <=> D-Mannose 1-phosphate (R01818, EC 5.4.2.8). Catalysed by phosphomannomutase: manB (YE3072).
3) D-Mannose 1-phosphate => GDP-mannose. GTP + D-Mannose 1-phosphate <=> Diphosphate + GDP-mannose (R00885, EC 2.7.7.13). Catalysed by mannose-1-phosphate guanylyltransferase: manC (YE3073).

UDP-Gal biosynthesis, Gal => UDP-Gal (module M00554, complete in this genome)
1) alpha-D-Galactose => alpha-D-Galactose 1-phosphate. ATP + alpha-D-Galactose <=> ADP + alpha-D-Galactose 1-phosphate (R01092, EC 2.7.1.6). Catalysed by galactokinase: galK (YE2919).
2) alpha-D-Galactose 1-phosphate => UDP-alpha-D-galactose. UDP-glucose + alpha-D-Galactose 1-phosphate <=> D-Glucose 1-phosphate + UDP-alpha-D-galactose (R00955, EC 2.7.7.12). Catalysed by UDPglucose--hexose-1-phosphate uridylyltransferase: galT (YE2918).

GDP-L-Fuc biosynthesis, GDP-Man => GDP-L-Fuc (module M01016, complete in this genome)
1) GDP-mannose => GDP-4-dehydro-6-deoxy-D-mannose. GDP-mannose <=> GDP-4-dehydro-6-deoxy-D-mannose + H2O (R00888, EC 4.2.1.47). Catalysed by GDPmannose 4,6-dehydratase: gmd (YE3075).
2) GDP-4-dehydro-6-deoxy-D-mannose => GDP-L-fucose. GDP-L-fucose + NADP+ <=> GDP-4-dehydro-6-deoxy-D-mannose + NADPH + H+ (R05692, EC 1.1.1.271). Catalysed by GDP-L-fucose synthase: wbcJ (YE3074).

UDP-ManNAcA biosynthesis, UDP-GlcNAc => UDP-ManNAcA (module M01014, complete in this genome)
1) UDP-N-acetyl-alpha-D-glucosamine <=> UDP-N-acetyl-D-mannosamine (R00420, EC 5.1.3.14). Catalysed by UDP-N-acetylglucosamine 2-epimerase (non-hydrolysing): rffE (YE0171).
2) UDP-N-acetyl-D-mannosamine => UDP-N-acetyl-D-mannosaminouronate. UDP-N-acetyl-D-mannosamine + 2 NAD+ + H2O <=> UDP-N-acetyl-D-mannosaminouronate + 2 NADH + 2 H+ (R03317, EC 1.1.1.336). Catalysed by UDP-N-acetyl-D-mannosaminuronic acid dehydrogenase: rffD (YE0172).

GDP-DDmanHep biosynthesis, sedoheptulose-7P => GDP-DDmanHep (module M01028, partly present)
1) Sedoheptulose 7-phosphate <=> D-glycero-alpha-D-manno-Heptose 7-phosphate (R09769, EC 5.3.1.28). Catalysed by D-sedoheptulose 7-phosphate isomerase: lpcA.
2) D-glycero-alpha-D-manno-Heptose 7-phosphate => D-glycero-alpha-D-manno-Heptose 1,7-bisphosphate. Reaction R09770. No gene is listed for this step.
3) D-glycero-alpha-D-manno-Heptose 1,7-bisphosphate => D-glycero-alpha-D-manno-Heptose 1-phosphate. D-glycero-alpha-D-manno-Heptose 1,7-bisphosphate + H2O <=> D-glycero-alpha-D-manno-Heptose 1-phosphate + Orthophosphate (R09771, EC 3.1.3.83). Catalysed by D-glycero-D-manno-heptose 1,7-bisphosphate phosphatase: YE3252.
4) D-glycero-alpha-D-manno-Heptose 1-phosphate => GDP-D-glycero-alpha-D-manno-heptose. Reaction R09772. No gene is listed for this step.

CDP-Abe biosynthesis, Glc-1P => CDP-Abe (module M01030, partly present)
1) D-Glucose 1-phosphate => CDP-glucose. CTP + D-Glucose 1-phosphate <=> Diphosphate + CDP-glucose (R00956, EC 2.7.7.33). Catalysed by glucose-1-phosphate cytidylyltransferase: ddhA (YE3087).
2) CDP-glucose => CDP-4-dehydro-6-deoxy-D-glucose. CDP-glucose <=> CDP-4-dehydro-6-deoxy-D-glucose + H2O (R02426, EC 4.2.1.45). Catalysed by CDP-glucose 4,6-dehydratase: ddhB (YE3086).
3) CDP-4-dehydro-6-deoxy-D-glucose => CDP-4-dehydro-3,6-dideoxy-D-glucose. Reaction R03391 or R03392. No gene is listed for this step.
4) CDP-4-dehydro-3,6-dideoxy-D-glucose => CDP-abequose. Reaction R08711. No gene is listed for this step.

Further reactions
  dTDP-4-oxo-6-deoxy-D-glucose <=> dTDP-4-dehydro-beta-L-rhamnose (R06514, EC 5.1.3.13). Catalysed by dTDP-4-dehydrorhamnose 3,5-epimerase: wbcA (YE3085).
  1,6-Anhydro-N-acetyl-beta-muramate => N-Acetylmuramic acid 6-phosphate. ATP + 1,6-Anhydro-N-acetyl-beta-muramate + H2O <=> ADP + N-Acetylmuramic acid 6-phosphate (R12755, EC 2.7.1.170). Catalysed by anhydro-N-acetylmuramic acid kinase: YE2142.
  UDP-glucose <=> UDP-alpha-D-galactose (R00291, EC 5.1.3.2). Catalysed by UDP-glucose 4-epimerase: galE (YE2917), galE (YE3071).
  D-Glucose 1-phosphate => ADP-glucose. ATP + D-Glucose 1-phosphate <=> Diphosphate + ADP-glucose (R00948, EC 2.7.7.27). Catalysed by glucose-1-phosphate adenylyltransferase: glgC2 (YE2601), glgC (YE4011).
  alpha-D-Glucose 6-phosphate <=> D-Fructose 6-phosphate (R13199, EC 5.3.1.9). Catalysed by glucose-6-phosphate isomerase: pgi (YE3870).
  D-Fructose => D-Fructose 6-phosphate. ATP + D-Fructose <=> ADP + D-Fructose 6-phosphate (R00760, EC 2.7.1.4). Catalysed by fructokinase: scrK (YE0554), YE3185, YE4106.

Modules complete in this genome
  CMP-KDO biosynthesis, ribulose-5P => CMP-KDO (M00063)
  ADP-LDmanHep biosynthesis, sedoheptulose-7P => ADP-LDmanHep (M00064)
  UDP-Glc biosynthesis, Glc => UDP-Glc (M00549)
  Und-P-alpha-L-Ara4N biosynthesis, UDP-Glc => UDP-L-Ara4FN => Und-P-alpha-L-Ara4N (M00761)
  UDP-Gal biosynthesis, Gal => UDP-Gal (M00554)
  UDP-GlcNAc biosynthesis, prokaryotes, Fru-6P => UDP-GlcNAc (M00909)
  UDP-MurNAc biosynthesis, Fru-6P => UDP-MurNAc (M00995)
  GDP-L-Fuc biosynthesis, GDP-Man => GDP-L-Fuc (M01016)
  UDP-ManNAcA biosynthesis, UDP-GlcNAc => UDP-ManNAcA (M01014)
  dTDP-D-Fuc4NAc biosynthesis, Glc-1P => dTDP-D-Fuc4NAc (M01025)
  GDP-Man biosynthesis, Fru-6P => GDP-Man (M01000)
